One subsystem of Psychrobacter_sp_A1_bc48_testmultiplegenomes (TheMEMOLab/SalmonMicrobialGenomeAtlas_SMGA), a genome-scale metabolic model of an organism or community that the file does not name: 14 reactions and 17 genes.

- ATP + 5-Phospho-alpha-D-ribose 1-diphosphate -> Diphosphate + 1-(5-Phosphoribosyl)-ATP in the cytosol. ATP phosphoribosyltransferase (EC 2.4.2.17), encoded by Psychrobacter_sp._A1_bc48__testmultiplegenomes.RAST.CDS.2528 or Psychrobacter_sp._A1_bc48__testmultiplegenomes.RAST.CDS.2975.
- Water + 1-(5-Phosphoribosyl)-ATP -> proton + Diphosphate + 1-(5-Phosphoribosyl)-AMP in the cytosol. phosphoribosyl-ATP pyrophosphatase (EC 3.6.1.31), encoded by Psychrobacter_sp._A1_bc48__testmultiplegenomes.RAST.CDS.3101.
- Water + 1-(5-Phosphoribosyl)-AMP -> 1-(5-Phosphoribosyl)-5-[(5-phosphoribosylamino)methylideneamino]imidazole-4-carboxamide in the cytosol. phosphoribosyl-AMP cyclohydrolase (EC 3.5.4.19), encoded by Psychrobacter_sp._A1_bc48__testmultiplegenomes.RAST.CDS.3101.
- 1-(5-Phosphoribosyl)-5-[(5-phosphoribosylamino)methylideneamino]imidazole-4-carboxamide <-> 5-[(5-phospho-1-deoxyribulos-1-ylamino)methylideneamino]-1-(5-phosphoribosyl)imidazole-4-carboxamide in the cytosol. 1-(5-phosphoribosyl)-5-[(5-phosphoribosylamino)methylideneamino)imidazole-4-carboxamide isomerase (EC 5.3.1.16), encoded by Psychrobacter_sp._A1_bc48__testmultiplegenomes.RAST.CDS.129.
- L-glutamine + 5-[(5-phospho-1-deoxyribulos-1-ylamino)methylideneamino]-1-(5-phosphoribosyl)imidazole-4-carboxamide -> 5-Amino-1-(5-Phospho-D-ribosyl)imidazole-4-carboxamide + D-erythro-1-(Imidazol-4-yl)glycerol 3-phosphate + L-glutamate + proton in the cytosol. Imidazole-glycerol-3-phosphate synthase (EC 2.4.2.-, 4.1.3.-, 4.3.2.), encoded by Psychrobacter_sp._A1_bc48__testmultiplegenomes.RAST.CDS.152 or Psychrobacter_sp._A1_bc48__testmultiplegenomes.RAST.CDS.85.
- D-erythro-1-(Imidazol-4-yl)glycerol 3-phosphate -> Water + 3-(Imidazol-4-yl)-2-oxopropyl phosphate in the cytosol. imidazoleglycerol-phosphate dehydratase (EC 4.2.1.19), encoded by Psychrobacter_sp._A1_bc48__testmultiplegenomes.RAST.CDS.153.
- 2-Oxoglutarate + L-Histidinol phosphate <-> L-glutamate + 3-(Imidazol-4-yl)-2-oxopropyl phosphate in the cytosol. Histidinol-phosphate aminotransferase (EC 2.6.1.9), encoded by Psychrobacter_sp._A1_bc48__testmultiplegenomes.RAST.CDS.2972 and Psychrobacter_sp._A1_bc48__testmultiplegenomes.RAST.CDS.1963.
- L-Histidinol + Nicotinamide adenine dinucleotide <-> proton + L-Histidinal + Nicotinamide adenine dinucleotide - reduced in the cytosol. L-histidinol:NAD+ oxidoreductase, encoded by Psychrobacter_sp._A1_bc48__testmultiplegenomes.RAST.CDS.2973.
- Water + L-Histidinal + Nicotinamide adenine dinucleotide -> 2 proton + L-histidine + Nicotinamide adenine dinucleotide - reduced in the cytosol. L-histidinal:NAD+ oxidoreductase, encoded by Psychrobacter_sp._A1_bc48__testmultiplegenomes.RAST.CDS.2973.
- L-histidine -> Ammonium + Urocanate in the cytosol. Histidase, encoded by Psychrobacter_sp._A1_bc48__testmultiplegenomes.RAST.CDS.2650.
- Water + Urocanate -> 4-Imidazolone-5-propanoate in the cytosol. Urocanase (EC 4.2.1.49), encoded by Psychrobacter_sp._A1_bc48__testmultiplegenomes.RAST.CDS.2648.
- 4-Imidazolone-5-propanoate + Water -> N-Formimidoyl-L-glutamate + proton in the cytosol. Imidazolonepropionase (EC 3.5.2, 3.5.2.7), encoded by Psychrobacter_sp._A1_bc48__testmultiplegenomes.RAST.CDS.2652.
- N-Formimidoyl-L-glutamate + Water + proton -> Formamide + L-glutamate in the cytosol. formimidoylglutamase (EC 3.5.3.8), encoded by Psychrobacter_sp._A1_bc48__testmultiplegenomes.RAST.CDS.2651.
- Water + imidazole-4-acetaldehyde + Nicotinamide adenine dinucleotide -> 2 proton + imidazol-4-ylacetate + Nicotinamide adenine dinucleotide - reduced in the cytosol. Imidazole Acetaldeyde Dehydrogenase (EC 1.2.1.3), encoded by Psychrobacter_sp._A1_bc48__testmultiplegenomes.RAST.CDS.1522 or Psychrobacter_sp._A1_bc48__testmultiplegenomes.RAST.CDS.2547 or Psychrobacter_sp._A1_bc48__testmultiplegenomes.RAST.CDS.2112.

Genes: Psychrobacter_sp._A1_bc48__testmultiplegenomes.RAST.CDS.2528, Psychrobacter_sp._A1_bc48__testmultiplegenomes.RAST.CDS.2975, Psychrobacter_sp._A1_bc48__testmultiplegenomes.RAST.CDS.2651, Psychrobacter_sp._A1_bc48__testmultiplegenomes.RAST.CDS.2650, Psychrobacter_sp._A1_bc48__testmultiplegenomes.RAST.CDS.2973, Psychrobacter_sp._A1_bc48__testmultiplegenomes.RAST.CDS.2972, Psychrobacter_sp._A1_bc48__testmultiplegenomes.RAST.CDS.1963, Psychrobacter_sp._A1_bc48__testmultiplegenomes.RAST.CDS.152, Psychrobacter_sp._A1_bc48__testmultiplegenomes.RAST.CDS.85, Psychrobacter_sp._A1_bc48__testmultiplegenomes.RAST.CDS.153, Psychrobacter_sp._A1_bc48__testmultiplegenomes.RAST.CDS.1522, Psychrobacter_sp._A1_bc48__testmultiplegenomes.RAST.CDS.2547, Psychrobacter_sp._A1_bc48__testmultiplegenomes.RAST.CDS.2112, Psychrobacter_sp._A1_bc48__testmultiplegenomes.RAST.CDS.2652, Psychrobacter_sp._A1_bc48__testmultiplegenomes.RAST.CDS.3101, Psychrobacter_sp._A1_bc48__testmultiplegenomes.RAST.CDS.129, Psychrobacter_sp._A1_bc48__testmultiplegenomes.RAST.CDS.2648

Subsystem: Histidine metabolism